One subsystem of AGORA 1.03 Bacteroides cellulosilyticus DSM 14838, a genome-scale metabolic model of Bacteroides cellulosilyticus DSM 14838: 11 reactions and 8 genes.

reaction | equation | compartment | EC | gene rule | PMID
DCMP Deaminase | dCMP + Water + proton <-> dUMP + Ammonium | cytosol | 3.5.4.12 | 537012.5.peg.2961 | -
5-Nucleotidase (dUMP) | dUMP + Water -> Deoxyuridine + hydrogenphosphate | cytosol | 3.1.3.5, 3.1.3.89 | (537012.5.peg.2068 and 537012.5.peg.2069) or 537012.5.peg.2663 or 537012.5.peg.5033 | -
Dihydrouracil Dehydrogenase (NADP) | 5,6-dihydrouracil + Nicotinamide adenine dinucleotide phosphate <-> proton + Nicotinamide adenine dinucleotide phosphate - reduced + uracil | cytosol | 1.3.1.2 | 537012.5.peg.1596 | -
Dihydrothymin Dehydrogenase (NADP) | 5,6-dihydrothymine + Nicotinamide adenine dinucleotide phosphate <-> proton + Nicotinamide adenine dinucleotide phosphate - reduced + Thymine | cytosol | 1.3.1.2 | 537012.5.peg.1596 | -
DUTP Diphosphatase | dUTP + Water -> dUMP + proton + Diphosphate | cytosol | 3.6.1.-, 3.6.1.23, 3.6.1.9 | 537012.5.peg.1171 | -
5-Nucleotidase (UMP) | Water + UMP -> hydrogenphosphate + Uridine | cytosol | 3.1.3.5 | (537012.5.peg.2068 and 537012.5.peg.2069) or 537012.5.peg.5033 | -
5-Nucleotidase (dCMP) | dCMP + Water -> Deoxycytidine + hydrogenphosphate | cytosol | 3.1.3.5, 3.1.3.89 | (537012.5.peg.2068 and 537012.5.peg.2069) or 537012.5.peg.5033 | -
Deoxycytidine Deaminase | Deoxycytidine + Water + proton -> Deoxyuridine + Ammonium | cytosol | 3.5.4.5 | 537012.5.peg.456 | -
5-Nucleotidase (CMP) | CMP + Water -> Cytidine + hydrogenphosphate | cytosol | 3.1.3.5, 3.1.3.91 | (537012.5.peg.2068 and 537012.5.peg.2069) or 537012.5.peg.5033 | -
Cytidine Deaminase | Cytidine + Water + proton -> Ammonium + Uridine | cytosol | 3.5.4.5 | 537012.5.peg.456 | -
5-Nucleotidase (dTMP) | dTMP + Water -> hydrogenphosphate + Thymidine | cytosol | 3.1.3.35, 3.1.3.5, 3.1.3.89 | (537012.5.peg.2068 and 537012.5.peg.2069) or 537012.5.peg.5033 | -

Genes: 537012.5.peg.456, 537012.5.peg.2961, 537012.5.peg.1596, 537012.5.peg.1171, 537012.5.peg.2068, 537012.5.peg.2069, 537012.5.peg.2663, 537012.5.peg.5033

Subsystem: Pyrimidine catabolism